One subsystem of AGORA2 Enterococcus faecalis 7430821 4, a genome-scale metabolic model of Enterococcus faecalis 7430821 4, version 2.01: 7 reactions and 8 genes.

1. glutamate racemase, EC 5.1.1.3
   D-Glutamate <=> L-glutamate  (cytosol)
   Genes: 1151208.3.1394.peg

2. L-Alanine Transaminase, EC 2.6.1.2
   2-Oxoglutarate + L-alanine <=> L-glutamate + Pyruvate  (cytosol)
   Genes: 1151208.3.1208.peg

3. Glutamine Synthetase, EC 6.3.1.2
   ATP + L-glutamate + Ammonium => ADP + L-glutamine + H+ + phosphate  (cytosol)
   Genes: 1151208.3.507_18.peg

4. L-Glutamate:NADP+ oxidoreductase (transaminating), EC 1.4.1.13
   2 L-glutamate + NADP+ <=> 2-Oxoglutarate + L-glutamine + H+ + NADPH  (cytosol)
   Genes: unknown gene and (QAA_RS04650 or QAA_RS04550)

5. glutamate dehydrogenase (NADP), EC 1.4.1.4
   L-glutamate + H2O + NADP+ <=> 2-Oxoglutarate + H+ + NADPH + Ammonium  (cytosol)
   Genes: 1151208.3.1108_8.peg

6. glutamate synthase (NADH2), EC 1.4.1.13
   2-Oxoglutarate + L-glutamine + H+ + NADH => 2 L-glutamate + NAD+  (cytosol)
   Genes: 1151208.3.231_2.peg or 1151208.3.252_2.peg

7. 1-pyrroline-5-carboxylate dehydrogenase, EC 1.5.1.12
   1-Pyrroline-5-carboxylate + 2 H2O + NAD+ => L-glutamate + H+ + NADH  (cytosol)

Subsystem: Glutamate metabolism